Lactobacillus plantarum strain DSM 2601 (Tjmoutinho/Lactobacillus): genome-scale metabolic model of Lactiplantibacillus plantarum
File 1590.345.xml in the GitHub repository Tjmoutinho/Lactobacillus.

The model has 1110 reactions, 1153 metabolites and 658 genes. Metabolites by compartment: cytosol 1051, extracellular 102.
The model file names no subsystems; reactions are grouped by the subsystem or pathway that their identifiers have in BiGG, VMH, KEGG or MetaCyc, so a group may be only a fragment of its pathway.

Subsystems (reactions, genes):
- Reactions with no subsystem: 281, 241
- Transport: 107, 112
- Exchange and demand reactions: 103, 0
- Purine metabolism: 46, 44
- Pyrimidine metabolism: 42, 43
- Glycolysis / Gluconeogenesis: 22, 43
- Arginine and proline metabolism: 21, 18
- Glycine, serine and threonine metabolism: 21, 28
- Fatty acid biosynthesis: 18, 5
- Cysteine and methionine metabolism: 17, 18
- Porphyrin and chlorophyll metabolism: 17, 4
- Galactose metabolism: 16, 18
- Phenylalanine, tyrosine and tryptophan biosynthesis: 16, 15
- Pentose phosphate pathway: 16, 21
- Histidine metabolism: 15, 15
- Amino sugar and nucleotide sugar metabolism: 15, 16
- Alanine, aspartate and glutamate metabolism: 14, 20
- Pentose and glucuronate interconversions: 12, 17
- Pantothenate and CoA biosynthesis: 11, 8
- One carbon pool by folate: 11, 7
- Folate biosynthesis: 10, 8
- Glycerophospholipid metabolism: 10, 10
- Terpenoid backbone biosynthesis: 9, 12
- Pyruvate metabolism: 9, 18
- Fructose and mannose metabolism: 9, 12
- Starch and sucrose metabolism: 8, 13
- Propanoate metabolism: 8, 13
- Riboflavin metabolism: 8, 6
- Thiamine metabolism: 8, 7
- Glyoxylate and dicarboxylate metabolism: 8, 7
- Nicotinate and nicotinamide metabolism: 8, 9
- Peptidoglycan biosynthesis: 7, 5
- Lysine biosynthesis: 7, 4
- Vitamin B6 metabolism: 7, 4
- Naphthalene degradation: 7, 6
- Ubiquinone and other terpenoid-quinone biosynthesis: 7, 8
- Primary bile acid biosynthesis: 6, 5
- Anthocyanin biosynthesis: 6, 1
- Glutathione metabolism: 5, 5
- Sphingolipid metabolism: 4, 3
- beta-Alanine metabolism: 4, 4
- Atrazine degradation: 4, 3
- Retinol metabolism: 4, 6
- Carbon fixation in photosynthetic organisms: 4, 7
- Glycerolipid metabolism: 4, 9
- Methane metabolism: 3, 5
- Phenylalanine metabolism: 3, 4
- Phosphonate and phosphinate metabolism: 3, 3
- Taurine and hypotaurine metabolism: 3, 5
- Geraniol degradation: 3, 1
- Steroid biosynthesis: 3, 1
- Lysine degradation: 3, 2
- Aminobenzoate degradation: 3, 2
- Valine, leucine and isoleucine degradation: 3, 1
- superpathway of chorismate metabolism: 3, 2
- Streptomycin biosynthesis: 3, 4
- Drug metabolism - cytochrome P450: 3, 5
- Tryptophan metabolism: 3, 2
- D-Glutamine and D-glutamate metabolism: 3, 3
- Limonene and pinene degradation: 2, 1
- Inositol phosphate metabolism: 2, 1
- Arachidonic acid metabolism: 2, 1
- Ether lipid metabolism: 2, 1
- Polycyclic aromatic hydrocarbon degradation: 2, 1
- Chloroalkane and chloroalkene degradation: 2, 5
- Fatty Acid Degradation: 2, 5
- D-Alanine metabolism: 2, 2
- Carotenoid biosynthesis: 2, 2
- Glycosphingolipid biosynthesis - ganglio series: 2, 2
- Benzoate degradation: 2, 1
- Zeatin biosynthesis: 2, 1
- Drug metabolism - other enzymes: 2, 2
- Tyrosine metabolism: 2, 10
- Biosynthesis of siderophore group nonribosomal peptides: 1, 1
- S-adenosyl-L-methionine cycle I: 1, 1
- superpathway of purines degradation in plants: 1, 1
- homospermidine biosynthesis: 1, 1
- (aminomethyl)phosphonate degradation: 1, 1
- Tropane, piperidine and pyridine alkaloid biosynthesis: 1, 1
- 2-deoxy-D-glucose 6-phosphate degradation: 1, 1
- pyruvate fermentation to opines: 1, 1
- L-proline biosynthesis II (from arginine): 1, 3
- poly(ribitol phosphate) wall teichoic acid biosynthesis I (B. subtilis): 1, 1
- fructan biosynthesis: 1, 2
- glycerol degradation I: 1, 5
- citrate lyase activation: 1, 1
- Clavulanic acid biosynthesis: 1, 2
- Synthesis and degradation of ketone bodies: 1, 1
- Lipoic acid metabolism: 1, 2
- succinoglycan biosynthesis: 1, 2
- Flavone and flavonol biosynthesis: 1, 2
- Butanoate metabolism: 1, 1
- rubber biosynthesis: 1, 1
- Nitrogen metabolism: 1, 1
- sophoraflavanone G biosynthesis: 1, 1
- galactitol degradation: 1, 1
- glycerol degradation V: 1, 7
- heterolactic fermentation: 1, 2
- ATP biosynthesis: 1, 4
- Citrate cycle (TCA cycle): 1, 1
- Lipopolysaccharide biosynthesis: 1, 1
- superpathway of methylglyoxal degradation: 1, 2
- aerobic respiration I (cytochrome c): 1, 1
- dibenzothiophene desulfurization: 1, 3
- lactose degradation II: 1, 1
- Cyanoamino acid metabolism: 1, 1
- ophiobolin F biosynthesis: 1, 3
- Metabolism of xenobiotics by cytochrome P450: 1, 5
- Ascorbate and aldarate metabolism: 1, 1
- L-methionine salvage from L-homocysteine: 1, 1
- L-lysine biosynthesis V: 1, 1
- Sesquiterpenoid and triterpenoid biosynthesis: 1, 1
- Styrene degradation: 1, 1
- C5-Branched dibasic acid metabolism: 1, 1
- sedoheptulose bisphosphate bypass: 1, 3
- pentose phosphate pathway (oxidative branch) I: 1, 1
- superpathway of pentose and pentitol degradation: 1, 2
- L-leucine degradation I: 1, 0
- superpathway of ergosterol biosynthesis I: 1, 0
- enterobacterial common antigen biosynthesis: 1, 0
- L-isoleucine degradation I: 1, 0

Biomass reaction GramPositiveBiomass auto biomass: 41.2914 ATP + 0.00793966 NAD + 0.00793966 NADP + 0.00793966 CoA + 0.00793966 FAD + 0.00793966 Pyridoxal phosphate + 0.00793966 S-Adenosyl-L-methionine + 0.261005 L-Glutamate + 0.00793966 Heme + 0.00793966 Mn2+ + 0.409331 Glycine + 0.00793966 Zn2+ + 0.267561 L-Alanine + 0.0424026 GTP + 0.323695 L-Lysine + 0.148326 L-Aspartate + 0.00793966 GSH + 0.00793966 Sulfate + 0.193398 L-Arginine + 0.0261242 CTP + 0.261005 L-Glutamine + 0.216753 L-Serine + 0.00793966 TPP + 0.00793966 Cu2+ + 0.113498 L-Methionine + 0.0282247 UTP + 0.00793966 Ca2+ + 0.0544956 L-Tryptophan + 0.176189 L-Phenylalanine + 41.257 H+ + 0.11104 L-Tyrosine + 0.056954 L-Cysteine + 0.00793966 Tetrahydrofolate + 0.00793966 Cl- + 0.34746 L-Leucine + 0.0149048 dATP + 0.00793966 Putrescine + 0.0819482 L-Histidine + 0.161028 L-Proline + 0.148326 L-Asparagine + 0.00793966 Co2+ + 0.307716 L-Valine + 0.186842 L-Threonine + 0.00793966 Calomide + 0.00793966 10-Formyltetrahydrofolate + 0.00793966 K+ + 0.00793966 Riboflavin + 0.0119701 dGTP + 0.00793966 Mg + 0.00793966 Spermidine + 0.270429 L-Isoleucine + 0.00793966 5-Methyltetrahydrofolate + 0.0119701 dCTP + 0.0149048 TTP + 0.00793966 Siroheme + 0.00180606 Bactoprenyl diphosphate + 0.00793966 Fe2+ + 0.00793966 fe3 + 0.00180606 tcam + 0.00793966 ACP + 0.00793966 2-Demethylmenaquinone 8 + 0.00793966 Menaquinone 8 + 0.00858713 phosphatidylethanolamine dioctadecanoyl + 0.00858713 Phosphatidylglycerol dioctadecanoyl + 0.00793966 Ubiquinone-8 + 0.00180606 Peptidoglycan polymer (n subunits) + 0.00180606 glycerol teichoic acid (n=45), linked, unsubstituted + 0.00180606 glycerol teichoic acid (n=45), linked, D-ala substituted + 0.00180606 glycerol teichoic acid (n=45), linked, glucose substituted + 0.00858713 Diisoheptadecanoylphosphatidylethanolamine + 0.00858713 Dianteisoheptadecanoylphosphatidylethanolamine + 0.00858713 Diisoheptadecanoylphosphatidylglycerol + 0.00858713 Dianteisoheptadecanoylphosphatidylglycerol + 0.00180606 Stearoyllipoteichoic acid (n=24), linked, unsubstituted + 0.00180606 Isoheptadecanoyllipoteichoic acid (n=24), linked, unsubstituted + 0.00180606 Anteisoheptadecanoyllipoteichoic acid (n=24), linked, unsubstituted + 0.00180606 Stearoyllipoteichoic acid (n=24), linked, glucose substituted + 0.00180606 Isoheptadecanoyllipoteichoic acid (n=24), linked, glucose substituted + 0.00180606 Anteisoheptadecanoyllipoteichoic acid (n=24), linked, glucose substituted + 0.00180606 Stearoyllipoteichoic acid (n=24), linked, N-acetyl-D-glucosamine + 0.00180606 Isoheptadecanoyllipoteichoic acid (n=24), linked, N-acetyl-D-glucosamine + 0.00180606 Anteisoheptadecanoyllipoteichoic acid (n=24), linked, N-acetyl-D-glucosamine + 0.00180606 Stearoyllipoteichoic acid (n=24), linked, D-alanine substituted + 0.00180606 Isoheptadecanoyllipoteichoic acid (n=24), linked, D-alanine substituted + 0.00180606 Anteisoheptadecanoyllipoteichoic acid (n=24), linked, D-alanine substituted + 0.00858713 Stearoylcardiolipin (B. subtilis) + 0.00858713 Isoheptadecanoylcardiolipin (B. subtilis) + 0.00858713 Anteisoheptadecanoylcardiolipin (B. subtilis) + Protein biosynthesis + DNA replication + RNA transcription => 45.354 H2O + 41.257 ADP + 41.2491 Phosphate + 0.184896 PPi + 0.00793966 Dimethylbenzimidazole + 0.00793966 Cobinamide + Biomass + 0.00793966 apo-ACP + 0.00722423 Peptidoglycan polymer (n-1 subunits)